A KEGG organism pathway
Organism: Limnohabitans sp. INBF002 (Prokaryotes > Bacteria > Betaproteobacteria > Limnohabitans)
Genes are placed on KEGG's reference pathway by orthology. The organism may not use every step.
Only part of this genome's gene assignments is listed here.

Reactions
- 5-Oxopentanoate <=> Glutarate. 5-Oxopentanoate + NAD+ + H2O <=> Glutarate + NADH + H+ (R02401, EC 1.2.1.20). Catalysed by succinate-semialdehyde dehydrogenase / glutarate-semialdehyde dehydrogenase: gabG (LINBF2_08720).
- Glutaryl-CoA => Crotonoyl-CoA. Glutaryl-CoA + Electron-transferring flavoprotein <=> Crotonoyl-CoA + Reduced electron-transferring flavoprotein + CO2 (R02488, EC 1.3.8.6). Catalysed by glutaryl-CoA dehydrogenase: gcdH (LINBF2_15540).
- Crotonoyl-CoA => (S)-3-Hydroxybutanoyl-CoA. (S)-3-Hydroxybutanoyl-CoA <=> Crotonoyl-CoA + H2O (R03026, EC 4.2.1.17). Catalysed by enoyl-CoA hydratase: paaF_1 (LINBF2_05060).
- Acetoacetyl-CoA => Acetyl-CoA. 2 Acetyl-CoA <=> CoA + Acetoacetyl-CoA (R00238, EC 2.3.1.9). Catalysed by acetyl-CoA C-acetyltransferase: LINBF2_23090.
- [Dihydrolipoyllysine-residue succinyltransferase] S-glutaryldihydrolipoyllysine => Glutaryl-CoA. Glutaryl-CoA + Enzyme N6-(dihydrolipoyl)lysine <=> CoA + [Dihydrolipoyllysine-residue succinyltransferase] S-glutaryldihydrolipoyllysine (R02571, EC 2.3.1.61). Catalysed by 2-oxoglutarate dehydrogenase E2 component (dihydrolipoamide succinyltransferase): sucB (LINBF2_11770).
- Enzyme N6-(dihydrolipoyl)lysine => Enzyme N6-(lipoyl)lysine. Enzyme N6-(dihydrolipoyl)lysine + NAD+ <=> Enzyme N6-(lipoyl)lysine + NADH + H+ (R07618, EC 1.8.1.4). Catalysed by dihydrolipoyl dehydrogenase: lpdA (LINBF2_11540), odhL (LINBF2_11780).

The pathway described above: Lysine degradation - Limnohabitans sp. INBF002
KEGG pathway limi00310
Class: Metabolism > Amino acid metabolism
